A KEGG organism pathway
Organism: Niallia tiangongensis (Prokaryotes > Bacteria > Bacilli > Niallia) (part 2 of 2)
The steps and any description are KEGG's general ones. This genome's genes are matched to them by orthology.

Further reactions:
  Acetaldehyde <=> Acetate. Acetaldehyde + NAD+ + H2O <=> Acetate + NADH + H+ (R00710, EC 1.2.1.3). Catalysed by aldehyde dehydrogenase (NAD+): AB3U99_08455, AB3U99_21475.
  Glycolate <=> Glyoxylate. Glycolate + NAD+ <=> Glyoxylate + NADH + H+ (R00717, EC 1.1.1.26). Catalysed by glyoxylate reductase: AB3U99_20690.
  Pyruvate <=> Phosphoenolpyruvate. ATP + Pyruvate <=> ADP + Phosphoenolpyruvate (R00200, EC 2.7.1.40). Catalysed by pyruvate kinase: pyk (AB3U99_17225).
  Pyruvate <=> Acetyl-CoA. Pyruvate + CoA + NAD+ <=> Acetyl-CoA + CO2 + NADH + H+ (R00209, EC 1.2.1.104). Catalysed by pyruvate dehydrogenase E1 component subunit alpha: pdhA (AB3U99_09085); pyruvate dehydrogenase E1 component subunit beta: AB3U99_09090; dihydrolipoyl dehydrogenase: lpdA (AB3U99_09100), lpdA (AB3U99_15285); pyruvate dehydrogenase E2 component (dihydrolipoyllysine-residue acetyltransferase): AB3U99_09095.
  Pyruvate <=> Acetyl-CoA. Acetyl-CoA + Formate <=> CoA + Pyruvate (R00212, EC 2.3.1.54). Catalysed by formate C-acetyltransferase: pflB (AB3U99_12155).
  Succinate semialdehyde <=> Succinate. Succinate semialdehyde + NAD+ + H2O <=> Succinate + NADH + H+ (R00713, EC 1.2.1.16). Catalysed by succinate-semialdehyde dehydrogenase / glutarate-semialdehyde dehydrogenase: AB3U99_20065.
  Succinate semialdehyde <=> Succinate. Succinate semialdehyde + NADP+ + H2O <=> Succinate + NADPH + H+ (R00714, EC 1.2.1.16, 1.2.1.79). Catalysed by succinate-semialdehyde dehydrogenase / glutarate-semialdehyde dehydrogenase: AB3U99_20065.
  (S)-3-Hydroxybutanoyl-CoA <=> Acetoacetyl-CoA. (S)-3-Hydroxybutanoyl-CoA + NADP+ <=> Acetoacetyl-CoA + NADPH + H+ (R01976, EC 1.1.1.157). Catalysed by 3-hydroxybutyryl-CoA dehydrogenase: AB3U99_07420.
  L-Glutamate <=> L-Glutamine. 2 L-Glutamate + NADP+ <=> L-Glutamine + 2-Oxoglutarate + NADPH + H+ (R00114, EC 1.4.1.13). Catalysed by glutamate synthase (NADPH) large chain: gltB; glutamate synthase (NADPH) small chain: gltD, AB3U99_20150.
  L-Glutamate <=> 2-Oxoglutarate. L-Glutamate + NAD+ + H2O <=> 2-Oxoglutarate + Ammonia + NADH + H+ (R00243, EC 1.4.1.2). Catalysed by glutamate dehydrogenase: AB3U99_14620.
  2-Oxoglutarate <=> Succinyl-CoA. 2-Oxoglutarate + CoA + NAD+ <=> Succinyl-CoA + CO2 + NADH + H+ (R08549, EC 1.2.1.105). Catalysed by 2-oxoglutarate dehydrogenase E1 component: sucA (AB3U99_12085); dihydrolipoyl dehydrogenase: lpdA; 2-oxoglutarate dehydrogenase E2 component (dihydrolipoamide succinyltransferase): odhB (AB3U99_12090).
  4-Aminobutanoate <=> Succinate semialdehyde. 4-Aminobutanoate + 2-Oxoglutarate <=> Succinate semialdehyde + L-Glutamate (R01648, EC 2.6.1.19). Catalysed by 4-aminobutyrate aminotransferase: AB3U99_21150.
  L-Glutamyl-tRNA(Glu) <=> (S)-4-Amino-5-oxopentanoate. L-Glutamyl-tRNA(Glu) + NADPH + H+ <=> (S)-4-Amino-5-oxopentanoate + tRNA(Glu) + NADP+ (R04109, EC 1.2.1.70). Catalysed by glutamyl-tRNA reductase: hemA (AB3U99_16690).
  (S)-4-Amino-5-oxopentanoate <=> 5-Aminolevulinate. 5-Aminolevulinate <=> (S)-4-Amino-5-oxopentanoate (R02272, EC 5.4.3.8). Catalysed by glutamate-1-semialdehyde 2,1-aminomutase: AB3U99_04715, hemL (AB3U99_16665).
  5-Aminolevulinate <=> Porphobilinogen. 2 5-Aminolevulinate <=> Porphobilinogen + 2 H2O (R00036, EC 4.2.1.24). Catalysed by porphobilinogen synthase: hemB (AB3U99_16670).
  Porphobilinogen <=> Hydroxymethylbilane. 4 Porphobilinogen + H2O <=> Hydroxymethylbilane + 4 Ammonia (R00084, EC 2.5.1.61). Catalysed by hydroxymethylbilane synthase: hemC (AB3U99_16680).
  Hydroxymethylbilane <=> Uroporphyrinogen III. Hydroxymethylbilane <=> Uroporphyrinogen III + H2O (R03165, EC 4.2.1.75). Catalysed by uroporphyrinogen-III synthase: AB3U99_16675; uroporphyrinogen III methyltransferase / synthase: cobA (AB3U99_07655).
  Uroporphyrinogen III <=> Precorrin 2. 2 S-Adenosyl-L-methionine + Uroporphyrinogen III <=> 2 S-Adenosyl-L-homocysteine + Precorrin 2 (R03194, EC 2.1.1.107). Catalysed by uroporphyrin-III C-methyltransferase: cobA (AB3U99_01590); uroporphyrinogen III methyltransferase / synthase: cobA.
  3-Phospho-D-glycerate <=> 3-Phosphonooxypyruvate. 3-Phospho-D-glycerate + NAD+ <=> 3-Phosphonooxypyruvate + NADH + H+ (R01513, EC 1.1.1.95). Catalysed by D-3-phosphoglycerate dehydrogenase / 2-oxoglutarate reductase: AB3U99_05270, AB3U99_08380.
  Glycerone phosphate <=> Methylglyoxal. Glycerone phosphate <=> Methylglyoxal + Orthophosphate (R01016, EC 4.2.3.3). Catalysed by methylglyoxal synthase: mgsA (AB3U99_14420).
  D-Fructose 6-phosphate <=> D-Erythrose 4-phosphate. D-Fructose 6-phosphate + Orthophosphate <=> Acetyl phosphate + D-Erythrose 4-phosphate + H2O (R00761, EC 4.1.2.22). Catalysed by xylulose-5-phosphate/fructose-6-phosphate phosphoketolase: AB3U99_21240.
  D-Ribose 5-phosphate <=> 5-Phospho-alpha-D-ribose 1-diphosphate. ATP + D-Ribose 5-phosphate <=> AMP + 5-Phospho-alpha-D-ribose 1-diphosphate (R01049, EC 2.7.6.1). Catalysed by ribose-phosphate pyrophosphokinase: AB3U99_00340, AB3U99_08385.
  D-Lysine <=> 6-Amino-2-oxohexanoate. D-Lysine + 2-Oxo acid <=> 6-Amino-2-oxohexanoate + D-Amino acid (R02851, EC 2.6.1.21). Catalysed by D-alanine transaminase: dat (AB3U99_17590), dat (AB3U99_20960).
  L-Serine <=> O-Acetyl-L-serine. L-Serine + Acetyl-CoA <=> O-Acetyl-L-serine + CoA (R00586, EC 2.3.1.30). Catalysed by serine O-acetyltransferase: cysE (AB3U99_00635).
  Hydrogen sulfide + O-Acetyl-L-serine <=> Acetate + L-Cysteine. O-Acetyl-L-serine + Hydrogen sulfide <=> L-Cysteine + Acetate (R00897, EC 2.5.1.47). Catalysed by cysteine synthase: cysK (AB3U99_00460), cysK (AB3U99_05540).
  L-Serine <=> 5,10-Methylenetetrahydromethanopterin. L-Serine + 5,6,7,8-Tetrahydromethanopterin <=> 5,10-Methylenetetrahydromethanopterin + Glycine + H2O (R09099, EC 2.1.2.1). Catalysed by glycine hydroxymethyltransferase: glyA.
  2-Phospho-D-glycerate <=> 3-Phospho-D-glycerate (R01518, EC 5.4.2.11, 5.4.2.12). Catalysed by 2,3-bisphosphoglycerate-dependent phosphoglycerate mutase: AB3U99_06355, gpmA (AB3U99_10225), AB3U99_13575; 2,3-bisphosphoglycerate-independent phosphoglycerate mutase: gpmI (AB3U99_19150).
  alpha-D-Glucose 6-phosphate <=> beta-D-Fructose 6-phosphate (R02740, EC 5.3.1.9). Catalysed by glucose-6-phosphate isomerase: AB3U99_18080.
  4-Hydroxybenzoate <=> Phenol. 4-Hydroxybenzoate <=> Phenol + CO2 (R01238, EC 4.1.1.61). Catalysed by flavin prenyltransferase: AB3U99_20340.
  2,3-Dihydroxytoluene <=> 2-Hydroxy-6-keto-2,4-heptadienoate. 2,3-Dihydroxytoluene + Oxygen <=> 2-Hydroxy-6-keto-2,4-heptadienoate (R04089, EC 1.13.11.2). Catalysed by catechol 2,3-dioxygenase: AB3U99_03225.
  S-(Hydroxymethyl)glutathione <=> S-Formylglutathione. S-(Hydroxymethyl)glutathione + NAD+ <=> S-Formylglutathione + NADH + H+ (R06983, EC 1.1.1.284). Catalysed by S-(hydroxymethyl)glutathione dehydrogenase / alcohol dehydrogenase: AB3U99_05570, AB3U99_11835.
  D-Gluconic acid <=> 6-Phospho-D-gluconate. ATP + D-Gluconic acid <=> ADP + 6-Phospho-D-gluconate (R01737, EC 2.7.1.12). Catalysed by gluconokinase: gntK (AB3U99_06920).
  L-Aspartate 4-semialdehyde <=> (2S,4S)-4-Hydroxy-2,3,4,5-tetrahydrodipicolinate. L-Aspartate 4-semialdehyde + Pyruvate <=> (2S,4S)-4-Hydroxy-2,3,4,5-tetrahydrodipicolinate + H2O (R10147, EC 4.3.3.7). Catalysed by 4-hydroxy-tetrahydrodipicolinate synthase: dapA (AB3U99_10170).
  L-2,4-Diaminobutanoate <=> 1,3-Diaminopropane. L-2,4-Diaminobutanoate <=> 1,3-Diaminopropane + CO2 (R07650, EC 4.1.1.86). Catalysed by L-2,4-diaminobutyrate decarboxylase: AB3U99_02510.
  5-Hydroxyectoine <=> (2S,3S)-2-Acetamido-3-hydroxy-4-aminobutyrate. 5-Hydroxyectoine + H2O <=> (2S,3S)-2-Acetamido-3-hydroxy-4-aminobutyrate (R13638, EC 3.5.4.44). Catalysed by ectoine hydrolase: AB3U99_20395.
  3-Hydroxypimeloyl-CoA <=> 3-Oxopimeloyl-CoA. 3-Hydroxypimeloyl-CoA + NAD+ <=> 3-Oxopimeloyl-CoA + NADH + H+ (R05305, EC 1.1.1.35). Catalysed by 3-hydroxyacyl-CoA dehydrogenase: AB3U99_18560.
  Xanthine <=> Urate. Xanthine + NAD+ + H2O <=> Urate + NADH + H+ (R02103, EC 1.17.1.4). Catalysed by xanthine dehydrogenase molybdenum-binding subunit: AB3U99_11590, pucD (AB3U99_12260); xanthine dehydrogenase FAD-binding subunit: AB3U99_12255.
  5-Hydroxyisourate <=> 5-Hydroxy-2-oxo-4-ureido-2,5-dihydro-1H-imidazole-5-carboxylate. 5-Hydroxyisourate + H2O <=> 5-Hydroxy-2-oxo-4-ureido-2,5-dihydro-1H-imidazole-5-carboxylate (R06601, EC 3.5.2.17). Catalysed by 5-hydroxyisourate hydrolase: uraH (AB3U99_12275).
  (S)-Allantoin <=> Allantoate. (S)-Allantoin + H2O <=> Allantoate (R02425, EC 3.5.2.5). Catalysed by allantoinase: AB3U99_12280.
  Urea <=> HCO3- + Ammonia. Urea + 2 H2O <=> HCO3- + 2 Ammonia (R13420, EC 3.5.1.5). Catalysed by urease subunit alpha: ureC (AB3U99_23720); urease subunit beta: AB3U99_23725; urease subunit gamma: AB3U99_23730.
  Ammonia <=> L-Glutamine. ATP + L-Glutamate + Ammonia <=> ADP + Orthophosphate + L-Glutamine (R00253, EC 6.3.1.2). Catalysed by glutamine synthetase: glnA (AB3U99_11510), AB3U99_11925.
  Allantoate <=> (S)-Ureidoglycine. Allantoate + H2O <=> (S)-Ureidoglycine + Ammonia + CO2 (R02423, EC 3.5.3.9). Catalysed by allantoate deiminase: AB3U99_19360.
  Urate <=> 5-Hydroxyisourate. Urate + NADH + H+ + Oxygen <=> 5-Hydroxyisourate + NAD+ + H2O (R09514, EC 1.14.13.113). Catalysed by FAD-dependent urate hydroxylase: AB3U99_23450.
  Acrylic acid <=> Acrylamide. Acrylic acid + Ammonia <=> Acrylamide + H2O (R05551, EC 3.5.1.4). Catalysed by amidase: AB3U99_08185, AB3U99_17640, AB3U99_21675.
  3'-Phosphoadenylyl sulfate <=> Adenylyl sulfate. 3'-Phosphoadenylyl sulfate + H2O <=> Adenylyl sulfate + Orthophosphate (R00508, EC 3.1.3.7). Catalysed by bifunctional oligoribonuclease and PAP phosphatase NrnA: AB3U99_17265.
  O-Succinyl-L-homoserine + Hydrogen sulfide <=> L-Homocysteine + Succinate (R01288, EC 2.5.1.48). Catalysed by cystathionine gamma-synthase: AB3U99_12060, AB3U99_20385.
  Thiosulfate <=> Sulfite. Thiosulfate + Cyanide ion <=> Sulfite + Thiocyanate (R01931, EC 2.8.1.1). Catalysed by thiosulfate/3-mercaptopyruvate sulfurtransferase: AB3U99_14235.
  D-Glucose 1-phosphate <=> UDP-glucose. UTP + D-Glucose 1-phosphate <=> Diphosphate + UDP-glucose (R00289, EC 2.7.7.9). Catalysed by UTP--glucose-1-phosphate uridylyltransferase: galU (AB3U99_19920), galU (AB3U99_22180).
  UDP-glucose <=> UDP-glucuronate. UDP-glucose + H2O + 2 NAD+ <=> UDP-glucuronate + 2 NADH + 2 H+ (R00286, EC 1.1.1.22). Catalysed by UDPglucose 6-dehydrogenase: AB3U99_20465, AB3U99_21910.
  Ethanol <=> Acetaldehyde. Ethanol + NAD+ <=> Acetaldehyde + NADH + H+ (R00754, EC 1.1.1.1). Catalysed by S-(hydroxymethyl)glutathione dehydrogenase / alcohol dehydrogenase: AB3U99_05570, AB3U99_11835; acetaldehyde dehydrogenase / alcohol dehydrogenase: adhE.
  D-Fructose 1-phosphate <=> Glycerone phosphate. D-Fructose 1-phosphate <=> Glycerone phosphate + D-Glyceraldehyde (R02568, EC 4.1.2.13). Catalysed by fructose-bisphosphate aldolase, class I: AB3U99_07755; fructose-bisphosphate aldolase, class II: AB3U99_05285, AB3U99_22690.
  alpha-D-Glucose <=> beta-D-Glucose (R01602, EC 5.1.3.3). Catalysed by aldose 1-epimerase: AB3U99_08485, AB3U99_20495.
  beta-D-Glucose <=> beta-D-Glucose 6-phosphate. ATP + beta-D-Glucose <=> ADP + beta-D-Glucose 6-phosphate (R01600, EC 2.7.1.2). Catalysed by glucokinase: AB3U99_15605.
  alpha-D-Glucose <=> alpha-D-Glucose 6-phosphate. ATP + alpha-D-Glucose <=> ADP + alpha-D-Glucose 6-phosphate (R01786, EC 2.7.1.2). Catalysed by glucokinase: AB3U99_15605.
  D-Glucose 1-phosphate <=> alpha-D-Glucose 6-phosphate (R00959, EC 5.4.2.2). Catalysed by phosphoglucomutase: AB3U99_20020.
  Butanal <=> Butanoyl-CoA. Butanal + CoA + NAD+ <=> Butanoyl-CoA + NADH + H+ (R01172, EC 1.2.1.10). Catalysed by acetaldehyde dehydrogenase (acetylating): AB3U99_03075; acetaldehyde dehydrogenase / alcohol dehydrogenase: adhE.
  Benzoyl phosphate <=> Benzoate. Benzoyl phosphate + H2O <=> Benzoate + Orthophosphate (R01421, EC 3.6.1.7). Catalysed by acylphosphatase: AB3U99_03470.
  D-Glucuronate <=> D-Fructuronate (R01482, EC 5.3.1.12). Catalysed by glucuronate isomerase: uxaC.
  L-Homoserine <=> O-Phospho-L-homoserine. ATP + L-Homoserine <=> ADP + O-Phospho-L-homoserine (R01771, EC 2.7.1.39). Catalysed by homoserine kinase: thrB (AB3U99_18280).
  O-Phospho-L-homoserine <=> L-Threonine. O-Phospho-L-homoserine + H2O <=> L-Threonine + Orthophosphate (R01466, EC 4.2.3.1). Catalysed by threonine synthase: thrC (AB3U99_18285).
  L-Threonine <=> Glycine. L-Threonine <=> Glycine + Acetaldehyde (R00751, EC 4.1.2.48). Catalysed by threonine aldolase: AB3U99_07225.
  L-Homoserine <=> L-Aspartate 4-semialdehyde. L-Homoserine + NAD+ <=> L-Aspartate 4-semialdehyde + NADH + H+ (R01773, EC 1.1.1.3). Catalysed by homoserine dehydrogenase: AB3U99_18290, AB3U99_22340.
  L-Homoserine <=> L-Aspartate 4-semialdehyde. L-Homoserine + NADP+ <=> L-Aspartate 4-semialdehyde + NADPH + H+ (R01775, EC 1.1.1.3). Catalysed by homoserine dehydrogenase: AB3U99_18290, AB3U99_22340.
  L-Homoserine <=> O-Succinyl-L-homoserine. Succinyl-CoA + L-Homoserine <=> CoA + O-Succinyl-L-homoserine (R01777, EC 2.3.1.46). Catalysed by homoserine O-succinyltransferase/O-acetyltransferase: metA (AB3U99_14125).
  Digalacturonate <=> D-Galacturonate. Digalacturonate + H2O <=> 2 D-Galacturonate (R07413, EC 3.2.1.67). Catalysed by galacturan 1,4-alpha-galacturonidase: AB3U99_05260.
  L-Rhamnose <=> L-Rhamnulose (R02437, EC 5.3.1.14). Catalysed by L-rhamnose isomerase: rhaA (AB3U99_07035).
  L-Rhamnulose <=> L-Rhamnulose 1-phosphate. ATP + L-Rhamnulose <=> ADP + L-Rhamnulose 1-phosphate (R03014, EC 2.7.1.5). Catalysed by rhamnulokinase: rhaB (AB3U99_07030).
  L-Rhamnulose 1-phosphate <=> (S)-Lactaldehyde + Glycerone phosphate. L-Rhamnulose 1-phosphate <=> Glycerone phosphate + (S)-Lactaldehyde (R02263, EC 4.1.2.19). Catalysed by rhamnulose-1-phosphate aldolase: rhaD (AB3U99_07050).
  (S)-Lactate <=> Pyruvate. (S)-Lactate + NAD+ <=> Pyruvate + NADH + H+ (R00703, EC 1.1.1.27). Catalysed by L-lactate dehydrogenase: AB3U99_12670, AB3U99_23265.
  4-Hydroxyphenylacetate <=> 3,4-Dihydroxyphenylacetate. 4-Hydroxyphenylacetate + Oxygen + NADH + H+ <=> 3,4-Dihydroxyphenylacetate + NAD+ + H2O (R02698, EC 1.14.14.9). Catalysed by FAD reductase [NAD(P)H]: AB3U99_08295.
  N-Succinyl-LL-2,6-diaminoheptanedioate <=> LL-2,6-Diaminoheptanedioate. N-Succinyl-LL-2,6-diaminoheptanedioate + H2O <=> Succinate + LL-2,6-Diaminoheptanedioate (R02734, EC 3.5.1.18). Catalysed by succinyl-diaminopimelate desuccinylase: pepV (AB3U99_17595).
  LL-2,6-Diaminoheptanedioate <=> meso-2,6-Diaminoheptanedioate (R02735, EC 5.1.1.7). Catalysed by diaminopimelate epimerase: dapF (AB3U99_13780).
  meso-2,6-Diaminoheptanedioate <=> L-Lysine. meso-2,6-Diaminoheptanedioate <=> L-Lysine + CO2 (R00451, EC 4.1.1.20). Catalysed by diaminopimelate decarboxylase: lysA (AB3U99_14760).
  D-Fructose <=> D-Fructose 1-phosphate. Protein N(pi)-phospho-L-histidine + D-Fructose <=> Protein histidine + D-Fructose 1-phosphate (R03232, EC 2.7.1.202). Catalysed by fructose PTS system EIIA component: AB3U99_05275; fructose PTS system EIIBC or EIIC component: AB3U99_05280, AB3U99_13225.
  D-Allose 6-phosphate <=> D-Allulose 6-phosphate (R09030, EC 5.3.1.6). Catalysed by ribose 5-phosphate isomerase B: rpiB.
  O-Phospho-L-serine <=> 3-Phosphonooxypyruvate. O-Phospho-L-serine + 2-Oxoglutarate <=> 3-Phosphonooxypyruvate + L-Glutamate (R04173, EC 2.6.1.52). Catalysed by phosphoserine aminotransferase: serC (AB3U99_06110).
  2,3,4,5-Tetrahydrodipicolinate <=> (2S,4S)-4-Hydroxy-2,3,4,5-tetrahydrodipicolinate. 2,3,4,5-Tetrahydrodipicolinate + NAD+ + H2O <=> (2S,4S)-4-Hydroxy-2,3,4,5-tetrahydrodipicolinate + NADH + H+ (R04198, EC 1.17.1.8). Catalysed by 4-hydroxy-tetrahydrodipicolinate reductase: dapB (AB3U99_14425).
  2,3,4,5-Tetrahydrodipicolinate <=> (2S,4S)-4-Hydroxy-2,3,4,5-tetrahydrodipicolinate. 2,3,4,5-Tetrahydrodipicolinate + NADP+ + H2O <=> (2S,4S)-4-Hydroxy-2,3,4,5-tetrahydrodipicolinate + NADPH + H+ (R04199, EC 1.17.1.8). Catalysed by 4-hydroxy-tetrahydrodipicolinate reductase: dapB.
  N-Succinyl-LL-2,6-diaminoheptanedioate <=> N-Succinyl-2-L-amino-6-oxoheptanedioate. N-Succinyl-LL-2,6-diaminoheptanedioate + 2-Oxoglutarate <=> N-Succinyl-2-L-amino-6-oxoheptanedioate + L-Glutamate (R04475, EC 2.6.1.17). Catalysed by acetylornithine/N-succinyldiaminopimelate aminotransferase: AB3U99_06505, AB3U99_20595.
  3-Sulfocatechol <=> 2-Hydroxymuconate. 3-Sulfocatechol + Oxygen + H2O <=> 2-Hydroxymuconate + Sulfite (R07795, EC 1.13.11.2). Catalysed by catechol 2,3-dioxygenase: AB3U99_03225.
  Chloroacetaldehyde <=> Chloroacetic acid. Chloroacetaldehyde + NAD+ + H2O <=> Chloroacetic acid + NADH + H+ (R05286, EC 1.2.1.3). Catalysed by aldehyde dehydrogenase (NAD+): AB3U99_08455, AB3U99_21475.
  Chloroacetic acid <=> Glycolate. Chloroacetic acid + H2O <=> Glycolate + Hydrochloric acid (R05287, EC 3.8.1.2). Catalysed by 2-haloacid dehalogenase: AB3U99_01500.
  trans-3-Chloro-2-propene-1-ol <=> trans-3-Chloroallyl aldehyde. trans-3-Chloro-2-propene-1-ol + NAD+ <=> trans-3-Chloroallyl aldehyde + NADH + H+ (R05233, EC 1.1.1.1). Catalysed by S-(hydroxymethyl)glutathione dehydrogenase / alcohol dehydrogenase: AB3U99_05570, AB3U99_11835; acetaldehyde dehydrogenase / alcohol dehydrogenase: adhE.
  trans-3-Chloroallyl aldehyde <=> trans-3-Chloroacrylic acid. trans-3-Chloroallyl aldehyde + H2O <=> trans-3-Chloroacrylic acid + 2 H+ (R05237, EC 1.2.1.3). Catalysed by aldehyde dehydrogenase (NAD+): AB3U99_08455, AB3U99_21475.
  cis-3-Chloro-2-propene-1-ol <=> cis-3-Chloroallyl aldehyde. cis-3-Chloro-2-propene-1-ol + NAD+ <=> cis-3-Chloroallyl aldehyde + NADH + H+ (R05234, EC 1.1.1.1). Catalysed by S-(hydroxymethyl)glutathione dehydrogenase / alcohol dehydrogenase: AB3U99_05570, AB3U99_11835; acetaldehyde dehydrogenase / alcohol dehydrogenase: adhE.
  cis-3-Chloroallyl aldehyde <=> cis-3-Chloroacrylic acid. cis-3-Chloroallyl aldehyde + H2O <=> cis-3-Chloroacrylic acid + 2 H+ (R05238, EC 1.2.1.3). Catalysed by aldehyde dehydrogenase (NAD+): AB3U99_08455, AB3U99_21475.
  3-Vinylcatechol <=> 2-Hydroxy-6-oxoocta-2,4,7-trienoate. 3-Vinylcatechol + Oxygen <=> 2-Hydroxy-6-oxoocta-2,4,7-trienoate (R05404, EC 1.13.11.2). Catalysed by catechol 2,3-dioxygenase: AB3U99_03225.
  4-Chlorocatechol <=> 5-Chloro-2-hydroxymuconic semialdehyde. 4-Chlorocatechol + Oxygen <=> 5-Chloro-2-hydroxymuconic semialdehyde (R05406, EC 1.13.11.2). Catalysed by catechol 2,3-dioxygenase: AB3U99_03225.
  D-Mannonate <=> 2-Dehydro-3-deoxy-D-gluconate. D-Mannonate <=> 2-Dehydro-3-deoxy-D-gluconate + H2O (R05606, EC 4.2.1.8). Catalysed by mannonate dehydratase: uxuA (AB3U99_17135), uxuA (AB3U99_23135).
  1-Hydroxymethylnaphthalene <=> 1-Naphthaldehyde. 1-Hydroxymethylnaphthalene + NAD+ <=> 1-Naphthaldehyde + NADH + H+ (R06917, EC 1.1.1.1). Catalysed by S-(hydroxymethyl)glutathione dehydrogenase / alcohol dehydrogenase: AB3U99_05570, AB3U99_11835; acetaldehyde dehydrogenase / alcohol dehydrogenase: adhE.
  (2-Naphthyl)methanol <=> 2-Naphthaldehyde. (2-Naphthyl)methanol + NAD+ <=> 2-Naphthaldehyde + NADH + H+ (R06927, EC 1.1.1.1). Catalysed by S-(hydroxymethyl)glutathione dehydrogenase / alcohol dehydrogenase: AB3U99_05570, AB3U99_11835; acetaldehyde dehydrogenase / alcohol dehydrogenase: adhE.
  2-Phenylacetamide <=> Phenylacetic acid. 2-Phenylacetamide + H2O <=> Phenylacetic acid + Ammonia (R02540, EC 3.5.1.4). Catalysed by amidase: AB3U99_08185, AB3U99_17640, AB3U99_21675.
  Benzamide <=> Benzoate. Benzamide + H2O <=> Benzoate + Ammonia (R05590, EC 3.5.1.4). Catalysed by amidase: AB3U99_08185, AB3U99_17640, AB3U99_21675.
  Methanesulfonic acid <=> Sulfite. Methanesulfonic acid + Reduced FMN + Oxygen <=> FMN + Sulfite + H2O + Formaldehyde (R10206, EC 1.14.14.34, 1.14.14.5). Catalysed by FMN reductase: AB3U99_05500, ssuE (AB3U99_06860).

Other genes on the map:
  kduI (AB3U99_18465): (GenBank) 5-dehydro-4-deoxy-D-glucuronate isomerase [K01815; EC 5.3.1.17]

The pathway described above: Microbial metabolism in diverse environments - Niallia tiangongensis
KEGG pathway ntgc01120

Modules complete in this genome:
  Formaldehyde assimilation, ribulose monophosphate pathway (M00345)
  Pentose phosphate pathway, oxidative phase, glucose-6P => ribulose-5P (M00006)
  Assimilatory sulfate reduction, sulfate => H2S (M00176)
  Phosphate acetyltransferase-acetate kinase pathway, acetyl-CoA => acetate (M00579)
  Pentose phosphate pathway, archaea, fructose-6P => ribose-5P (M00580)
  CAM (Crassulacean acid metabolism), dark (M00168)
